Translation in Lactococcus cremoris subsp. cremoris MG1363 (part 36 of 52)
Subsystem of pcLactis_Model (pcLactis), a genome-scale metabolic model of Lactococcus cremoris subsp. cremoris MG1363. It holds 2300 reactions and 6 genes.

reaction | equation | compartment | EC | gene rule | PMID
R_translation_elongation_TU1G1R_3266_llmg_1317 | 6 A_charged_in_tRNA_Ala_GCA_elongated + 2 A_charged_in_tRNA_Ala_GCC_elongated + 3 A_charged_in_tRNA_Ala_GCG_elongated + 10 A_charged_in_tRNA_Ala_GCU_elongated + C_charged_in_tRNA_Cys_UGC_elongated + 4 C_charged_in_tRNA_Cys_UGU_elongated + 4 D_charged_in_tRNA_Asp_GAC_elongated + 6 D_charged_in_tRNA_Asp_GAU_elongated + 19 E_charged_in_tRNA_Glu_GAA_elongated + 4 E_charged_in_tRNA_Glu_GAG_elongated + F_charged_in_tRNA_Phe_UUC_elongated + 6 F_charged_in_tRNA_Phe_UUU_elongated + 10 G_charged_in_tRNA_Gly_GGA_elongated + G_charged_in_tRNA_Gly_GGC_elongated + G_charged_in_tRNA_Gly_GGG_elongated + 5 G_charged_in_tRNA_Gly_GGU_elongated + H_charged_in_tRNA_His_CAC_elongated + H_charged_in_tRNA_His_CAU_elongated + 5 I_charged_in_tRNA_Ile_AUA_elongated + 7 I_charged_in_tRNA_Ile_AUC_elongated + 12 I_charged_in_tRNA_Ile_AUU_elongated + 18 K_charged_in_tRNA_Lys_AAA_elongated + 3 K_charged_in_tRNA_Lys_AAG_elongated + 2 L_charged_in_tRNA_Leu_CUA_elongated + L_charged_in_tRNA_Leu_CUC_elongated + L_charged_in_tRNA_Leu_CUG_elongated + 2 L_charged_in_tRNA_Leu_CUU_elongated + 9 L_charged_in_tRNA_Leu_UUA_elongated + 2 L_charged_in_tRNA_Leu_UUG_elongated + 5 charged_in_tRNA_Met_AUG_elongated + N_charged_in_tRNA_Asn_AAC_elongated + 5 N_charged_in_tRNA_Asn_AAU_elongated + 2 P_charged_in_tRNA_Pro_CCA_elongated + 5 P_charged_in_tRNA_Pro_CCC_elongated + 4 P_charged_in_tRNA_Pro_CCU_elongated + 10 Q_charged_in_tRNA_Gln_CAA_elongated + 2 Q_charged_in_tRNA_Gln_CAG_elongated + 4 R_charged_in_tRNA_Arg_AGA_elongated + R_charged_in_tRNA_Arg_AGG_elongated + 2 R_charged_in_tRNA_Arg_CGU_elongated + 4 S_charged_in_tRNA_Ser_AGU_elongated + 2 S_charged_in_tRNA_Ser_UCA_elongated + S_charged_in_tRNA_Ser_UCG_elongated + 5 S_charged_in_tRNA_Ser_UCU_elongated + 2 T_charged_in_tRNA_Thr_ACA_elongated + 8 T_charged_in_tRNA_Thr_ACU_elongated + 5 V_charged_in_tRNA_Val_GUA_elongated + 3 V_charged_in_tRNA_Val_GUC_elongated + 9 V_charged_in_tRNA_Val_GUU_elongated + 6 Y_charged_in_tRNA_Tyr_UAU_elongated + TU1G1R_3266_llmg_1317_initiated => 233 H2O + TU1G1R_3266_llmg_1317_elongated | cytosol | - | ribosome_70S_c | -
R_translation_termination_TU1G1R_3266_llmg_1317 | H2O + GTP C10H12N5O14P3 + TU1G1R_3266_llmg_1317_elongated => H+ + Phosphate + GDP C10H12N5O11P2 + llmg_1317_nascent | cytosol | - | RFRrf_UAA_UAG_Enzyme_c | -
R_translation_elongation_TU1G1R_3292_llmg_1181 | 12 A_charged_in_tRNA_Ala_GCA_elongated + 5 A_charged_in_tRNA_Ala_GCC_elongated + 5 A_charged_in_tRNA_Ala_GCG_elongated + 14 A_charged_in_tRNA_Ala_GCU_elongated + 2 C_charged_in_tRNA_Cys_UGU_elongated + 6 D_charged_in_tRNA_Asp_GAC_elongated + 14 D_charged_in_tRNA_Asp_GAU_elongated + 19 E_charged_in_tRNA_Glu_GAA_elongated + 3 E_charged_in_tRNA_Glu_GAG_elongated + F_charged_in_tRNA_Phe_UUC_elongated + 16 F_charged_in_tRNA_Phe_UUU_elongated + 12 G_charged_in_tRNA_Gly_GGA_elongated + 3 G_charged_in_tRNA_Gly_GGC_elongated + 6 G_charged_in_tRNA_Gly_GGG_elongated + 15 G_charged_in_tRNA_Gly_GGU_elongated + 5 H_charged_in_tRNA_His_CAU_elongated + 6 I_charged_in_tRNA_Ile_AUC_elongated + 17 I_charged_in_tRNA_Ile_AUU_elongated + 20 K_charged_in_tRNA_Lys_AAA_elongated + K_charged_in_tRNA_Lys_AAG_elongated + 2 L_charged_in_tRNA_Leu_CUC_elongated + L_charged_in_tRNA_Leu_CUG_elongated + 6 L_charged_in_tRNA_Leu_CUU_elongated + 10 L_charged_in_tRNA_Leu_UUA_elongated + 9 L_charged_in_tRNA_Leu_UUG_elongated + 3 charged_in_tRNA_Met_AUG_elongated + 2 N_charged_in_tRNA_Asn_AAC_elongated + 7 N_charged_in_tRNA_Asn_AAU_elongated + 7 P_charged_in_tRNA_Pro_CCA_elongated + 10 P_charged_in_tRNA_Pro_CCU_elongated + 8 Q_charged_in_tRNA_Gln_CAA_elongated + Q_charged_in_tRNA_Gln_CAG_elongated + 2 R_charged_in_tRNA_Arg_AGA_elongated + 2 R_charged_in_tRNA_Arg_CGA_elongated + R_charged_in_tRNA_Arg_CGC_elongated + R_charged_in_tRNA_Arg_CGG_elongated + 8 R_charged_in_tRNA_Arg_CGU_elongated + 2 S_charged_in_tRNA_Ser_AGC_elongated + 3 S_charged_in_tRNA_Ser_AGU_elongated + 7 S_charged_in_tRNA_Ser_UCA_elongated + S_charged_in_tRNA_Ser_UCC_elongated + 7 S_charged_in_tRNA_Ser_UCU_elongated + 5 T_charged_in_tRNA_Thr_ACA_elongated + 2 T_charged_in_tRNA_Thr_ACC_elongated + 4 T_charged_in_tRNA_Thr_ACG_elongated + 4 T_charged_in_tRNA_Thr_ACU_elongated + V_charged_in_tRNA_Val_GUA_elongated + V_charged_in_tRNA_Val_GUC_elongated + V_charged_in_tRNA_Val_GUG_elongated + 19 V_charged_in_tRNA_Val_GUU_elongated + 3 W_charged_in_tRNA_Trp_UGG_elongated + 17 Y_charged_in_tRNA_Tyr_UAU_elongated + TU1G1R_3292_llmg_1181_initiated => 339 H2O + TU1G1R_3292_llmg_1181_elongated | cytosol | - | ribosome_70S_c | -
R_translation_termination_TU1G1R_3292_llmg_1181 | H2O + GTP C10H12N5O14P3 + TU1G1R_3292_llmg_1181_elongated => H+ + Phosphate + GDP C10H12N5O11P2 + llmg_1181_nascent | cytosol | - | RFRrf_UAA_UAG_Enzyme_c | -
R_translation_elongation_TU1G1R_3312_llmg_1058 | 6 A_charged_in_tRNA_Ala_GCA_elongated + 3 A_charged_in_tRNA_Ala_GCC_elongated + A_charged_in_tRNA_Ala_GCU_elongated + 11 D_charged_in_tRNA_Asp_GAC_elongated + 12 D_charged_in_tRNA_Asp_GAU_elongated + 20 E_charged_in_tRNA_Glu_GAA_elongated + 3 E_charged_in_tRNA_Glu_GAG_elongated + 3 F_charged_in_tRNA_Phe_UUC_elongated + 11 F_charged_in_tRNA_Phe_UUU_elongated + 4 G_charged_in_tRNA_Gly_GGA_elongated + G_charged_in_tRNA_Gly_GGC_elongated + 2 G_charged_in_tRNA_Gly_GGG_elongated + 2 G_charged_in_tRNA_Gly_GGU_elongated + 2 H_charged_in_tRNA_His_CAC_elongated + 6 H_charged_in_tRNA_His_CAU_elongated + I_charged_in_tRNA_Ile_AUA_elongated + 6 I_charged_in_tRNA_Ile_AUC_elongated + 19 I_charged_in_tRNA_Ile_AUU_elongated + 19 K_charged_in_tRNA_Lys_AAA_elongated + 2 K_charged_in_tRNA_Lys_AAG_elongated + 3 L_charged_in_tRNA_Leu_CUA_elongated + 9 L_charged_in_tRNA_Leu_CUC_elongated + 2 L_charged_in_tRNA_Leu_CUG_elongated + 10 L_charged_in_tRNA_Leu_CUU_elongated + 14 L_charged_in_tRNA_Leu_UUA_elongated + 3 L_charged_in_tRNA_Leu_UUG_elongated + 4 charged_in_tRNA_Met_AUG_elongated + 18 N_charged_in_tRNA_Asn_AAU_elongated + 3 P_charged_in_tRNA_Pro_CCA_elongated + 2 P_charged_in_tRNA_Pro_CCC_elongated + 2 P_charged_in_tRNA_Pro_CCG_elongated + 5 P_charged_in_tRNA_Pro_CCU_elongated + 11 Q_charged_in_tRNA_Gln_CAA_elongated + 3 R_charged_in_tRNA_Arg_AGA_elongated + R_charged_in_tRNA_Arg_CGA_elongated + 2 R_charged_in_tRNA_Arg_CGC_elongated + R_charged_in_tRNA_Arg_CGG_elongated + 7 R_charged_in_tRNA_Arg_CGU_elongated + 4 S_charged_in_tRNA_Ser_AGC_elongated + 5 S_charged_in_tRNA_Ser_AGU_elongated + 6 S_charged_in_tRNA_Ser_UCA_elongated + S_charged_in_tRNA_Ser_UCG_elongated + 3 S_charged_in_tRNA_Ser_UCU_elongated + 9 T_charged_in_tRNA_Thr_ACA_elongated + T_charged_in_tRNA_Thr_ACC_elongated + 7 T_charged_in_tRNA_Thr_ACU_elongated + 3 V_charged_in_tRNA_Val_GUA_elongated + 6 V_charged_in_tRNA_Val_GUC_elongated + V_charged_in_tRNA_Val_GUG_elongated + 5 V_charged_in_tRNA_Val_GUU_elongated + 3 W_charged_in_tRNA_Trp_UGG_elongated + 5 Y_charged_in_tRNA_Tyr_UAC_elongated + 12 Y_charged_in_tRNA_Tyr_UAU_elongated + TU1G1R_3312_llmg_1058_initiated => 305 H2O + TU1G1R_3312_llmg_1058_elongated | cytosol | - | ribosome_70S_c | -
R_translation_termination_TU1G1R_3312_llmg_1058 | H2O + GTP C10H12N5O14P3 + TU1G1R_3312_llmg_1058_elongated => H+ + Phosphate + GDP C10H12N5O11P2 + llmg_1058_nascent | cytosol | - | RFRrf_UAA_UAG_Enzyme_c | -
R_translation_elongation_TU1G1R_3328_llmg_1002 | 5 A_charged_in_tRNA_Ala_GCA_elongated + 4 A_charged_in_tRNA_Ala_GCC_elongated + 2 A_charged_in_tRNA_Ala_GCG_elongated + 10 A_charged_in_tRNA_Ala_GCU_elongated + C_charged_in_tRNA_Cys_UGU_elongated + 8 D_charged_in_tRNA_Asp_GAC_elongated + 6 D_charged_in_tRNA_Asp_GAU_elongated + 20 E_charged_in_tRNA_Glu_GAA_elongated + 8 F_charged_in_tRNA_Phe_UUC_elongated + 7 F_charged_in_tRNA_Phe_UUU_elongated + 2 G_charged_in_tRNA_Gly_GGA_elongated + 2 G_charged_in_tRNA_Gly_GGC_elongated + 3 G_charged_in_tRNA_Gly_GGG_elongated + 10 G_charged_in_tRNA_Gly_GGU_elongated + H_charged_in_tRNA_His_CAC_elongated + 7 H_charged_in_tRNA_His_CAU_elongated + 3 I_charged_in_tRNA_Ile_AUC_elongated + 6 I_charged_in_tRNA_Ile_AUU_elongated + 16 K_charged_in_tRNA_Lys_AAA_elongated + 2 L_charged_in_tRNA_Leu_CUC_elongated + 10 L_charged_in_tRNA_Leu_CUU_elongated + L_charged_in_tRNA_Leu_UUA_elongated + 5 L_charged_in_tRNA_Leu_UUG_elongated + 9 charged_in_tRNA_Met_AUG_elongated + 7 N_charged_in_tRNA_Asn_AAC_elongated + 5 N_charged_in_tRNA_Asn_AAU_elongated + 3 P_charged_in_tRNA_Pro_CCA_elongated + 3 P_charged_in_tRNA_Pro_CCU_elongated + 2 Q_charged_in_tRNA_Gln_CAA_elongated + Q_charged_in_tRNA_Gln_CAG_elongated + R_charged_in_tRNA_Arg_CGA_elongated + R_charged_in_tRNA_Arg_CGC_elongated + 6 R_charged_in_tRNA_Arg_CGU_elongated + S_charged_in_tRNA_Ser_AGU_elongated + 3 S_charged_in_tRNA_Ser_UCA_elongated + S_charged_in_tRNA_Ser_UCG_elongated + 3 S_charged_in_tRNA_Ser_UCU_elongated + 8 T_charged_in_tRNA_Thr_ACA_elongated + 2 T_charged_in_tRNA_Thr_ACG_elongated + 2 T_charged_in_tRNA_Thr_ACU_elongated + 2 V_charged_in_tRNA_Val_GUA_elongated + V_charged_in_tRNA_Val_GUC_elongated + V_charged_in_tRNA_Val_GUG_elongated + 4 V_charged_in_tRNA_Val_GUU_elongated + 4 W_charged_in_tRNA_Trp_UGG_elongated + 3 Y_charged_in_tRNA_Tyr_UAC_elongated + 8 Y_charged_in_tRNA_Tyr_UAU_elongated + TU1G1R_3328_llmg_1002_initiated => 220 H2O + TU1G1R_3328_llmg_1002_elongated | cytosol | - | ribosome_70S_c | -
R_translation_termination_TU1G1R_3328_llmg_1002 | H2O + GTP C10H12N5O14P3 + TU1G1R_3328_llmg_1002_elongated => H+ + Phosphate + GDP C10H12N5O11P2 + llmg_1002_nascent | cytosol | - | RFRrf_UAA_UAG_Enzyme_c | -
R_translation_elongation_TU1G1R_332_llmg_0251 | 2 A_charged_in_tRNA_Ala_GCA_elongated + 2 A_charged_in_tRNA_Ala_GCU_elongated + 2 D_charged_in_tRNA_Asp_GAC_elongated + 4 E_charged_in_tRNA_Glu_GAA_elongated + E_charged_in_tRNA_Glu_GAG_elongated + F_charged_in_tRNA_Phe_UUC_elongated + G_charged_in_tRNA_Gly_GGA_elongated + H_charged_in_tRNA_His_CAC_elongated + 12 K_charged_in_tRNA_Lys_AAA_elongated + 2 L_charged_in_tRNA_Leu_CUC_elongated + 3 L_charged_in_tRNA_Leu_CUU_elongated + N_charged_in_tRNA_Asn_AAU_elongated + P_charged_in_tRNA_Pro_CCU_elongated + Q_charged_in_tRNA_Gln_CAA_elongated + 3 R_charged_in_tRNA_Arg_CGC_elongated + 7 R_charged_in_tRNA_Arg_CGU_elongated + 4 S_charged_in_tRNA_Ser_UCA_elongated + S_charged_in_tRNA_Ser_UCU_elongated + 2 T_charged_in_tRNA_Thr_ACA_elongated + T_charged_in_tRNA_Thr_ACU_elongated + 3 V_charged_in_tRNA_Val_GUA_elongated + 2 Y_charged_in_tRNA_Tyr_UAC_elongated + TU1G1R_332_llmg_0251_initiated => 57 H2O + TU1G1R_332_llmg_0251_elongated | cytosol | - | ribosome_70S_c | -
R_translation_termination_TU1G1R_332_llmg_0251 | H2O + GTP C10H12N5O14P3 + TU1G1R_332_llmg_0251_elongated => H+ + Phosphate + GDP C10H12N5O11P2 + llmg_0251_nascent | cytosol | - | RFRrf_UAA_UAG_Enzyme_c | -
R_translation_elongation_TU1G1R_3340_llmg_0929 | 10 A_charged_in_tRNA_Ala_GCA_elongated + 4 A_charged_in_tRNA_Ala_GCC_elongated + 2 A_charged_in_tRNA_Ala_GCG_elongated + 22 A_charged_in_tRNA_Ala_GCU_elongated + C_charged_in_tRNA_Cys_UGU_elongated + 4 D_charged_in_tRNA_Asp_GAC_elongated + 21 D_charged_in_tRNA_Asp_GAU_elongated + 27 E_charged_in_tRNA_Glu_GAA_elongated + 2 E_charged_in_tRNA_Glu_GAG_elongated + 3 F_charged_in_tRNA_Phe_UUC_elongated + 16 F_charged_in_tRNA_Phe_UUU_elongated + 5 G_charged_in_tRNA_Gly_GGA_elongated + 4 G_charged_in_tRNA_Gly_GGC_elongated + 2 G_charged_in_tRNA_Gly_GGG_elongated + 13 G_charged_in_tRNA_Gly_GGU_elongated + 3 H_charged_in_tRNA_His_CAC_elongated + 5 H_charged_in_tRNA_His_CAU_elongated + 4 I_charged_in_tRNA_Ile_AUA_elongated + 6 I_charged_in_tRNA_Ile_AUC_elongated + 14 I_charged_in_tRNA_Ile_AUU_elongated + 19 K_charged_in_tRNA_Lys_AAA_elongated + 3 K_charged_in_tRNA_Lys_AAG_elongated + 3 L_charged_in_tRNA_Leu_CUA_elongated + 4 L_charged_in_tRNA_Leu_CUC_elongated + L_charged_in_tRNA_Leu_CUG_elongated + 9 L_charged_in_tRNA_Leu_CUU_elongated + 10 L_charged_in_tRNA_Leu_UUA_elongated + 9 L_charged_in_tRNA_Leu_UUG_elongated + 11 charged_in_tRNA_Met_AUG_elongated + 5 N_charged_in_tRNA_Asn_AAC_elongated + 15 N_charged_in_tRNA_Asn_AAU_elongated + 3 P_charged_in_tRNA_Pro_CCA_elongated + 2 P_charged_in_tRNA_Pro_CCC_elongated + 8 P_charged_in_tRNA_Pro_CCU_elongated + 8 Q_charged_in_tRNA_Gln_CAA_elongated + 2 Q_charged_in_tRNA_Gln_CAG_elongated + 2 R_charged_in_tRNA_Arg_AGA_elongated + R_charged_in_tRNA_Arg_AGG_elongated + 2 R_charged_in_tRNA_Arg_CGA_elongated + 3 R_charged_in_tRNA_Arg_CGC_elongated + R_charged_in_tRNA_Arg_CGG_elongated + 5 R_charged_in_tRNA_Arg_CGU_elongated + 3 S_charged_in_tRNA_Ser_AGC_elongated + 8 S_charged_in_tRNA_Ser_AGU_elongated + 7 S_charged_in_tRNA_Ser_UCA_elongated + S_charged_in_tRNA_Ser_UCG_elongated + 6 S_charged_in_tRNA_Ser_UCU_elongated + 5 T_charged_in_tRNA_Thr_ACA_elongated + 2 T_charged_in_tRNA_Thr_ACC_elongated + 2 T_charged_in_tRNA_Thr_ACG_elongated + 13 T_charged_in_tRNA_Thr_ACU_elongated + 4 V_charged_in_tRNA_Val_GUC_elongated + 2 V_charged_in_tRNA_Val_GUG_elongated + 18 V_charged_in_tRNA_Val_GUU_elongated + 2 W_charged_in_tRNA_Trp_UGG_elongated + 5 Y_charged_in_tRNA_Tyr_UAC_elongated + 11 Y_charged_in_tRNA_Tyr_UAU_elongated + TU1G1R_3340_llmg_0929_initiated => 383 H2O + TU1G1R_3340_llmg_0929_elongated | cytosol | - | ribosome_70S_c | -
R_translation_termination_TU1G1R_3340_llmg_0929 | H2O + GTP C10H12N5O14P3 + TU1G1R_3340_llmg_0929_elongated => H+ + Phosphate + GDP C10H12N5O11P2 + llmg_0929_nascent | cytosol | - | RFRrf_UAA_UAG_Enzyme_c | -
R_translation_elongation_TU1G1R_3358_llmg_0765 | 6 A_charged_in_tRNA_Ala_GCA_elongated + 5 A_charged_in_tRNA_Ala_GCC_elongated + 9 A_charged_in_tRNA_Ala_GCU_elongated + 5 D_charged_in_tRNA_Asp_GAC_elongated + 10 D_charged_in_tRNA_Asp_GAU_elongated + 19 E_charged_in_tRNA_Glu_GAA_elongated + E_charged_in_tRNA_Glu_GAG_elongated + 7 F_charged_in_tRNA_Phe_UUC_elongated + 6 F_charged_in_tRNA_Phe_UUU_elongated + 7 G_charged_in_tRNA_Gly_GGA_elongated + 3 G_charged_in_tRNA_Gly_GGC_elongated + 2 G_charged_in_tRNA_Gly_GGG_elongated + 6 G_charged_in_tRNA_Gly_GGU_elongated + 4 H_charged_in_tRNA_His_CAC_elongated + 4 H_charged_in_tRNA_His_CAU_elongated + 6 I_charged_in_tRNA_Ile_AUC_elongated + 11 I_charged_in_tRNA_Ile_AUU_elongated + 10 K_charged_in_tRNA_Lys_AAA_elongated + 2 K_charged_in_tRNA_Lys_AAG_elongated + 3 L_charged_in_tRNA_Leu_CUA_elongated + 3 L_charged_in_tRNA_Leu_CUC_elongated + L_charged_in_tRNA_Leu_CUG_elongated + 6 L_charged_in_tRNA_Leu_CUU_elongated + 7 L_charged_in_tRNA_Leu_UUA_elongated + 5 L_charged_in_tRNA_Leu_UUG_elongated + 7 charged_in_tRNA_Met_AUG_elongated + 5 N_charged_in_tRNA_Asn_AAC_elongated + 14 N_charged_in_tRNA_Asn_AAU_elongated + 3 P_charged_in_tRNA_Pro_CCA_elongated + P_charged_in_tRNA_Pro_CCC_elongated + 4 P_charged_in_tRNA_Pro_CCU_elongated + 8 Q_charged_in_tRNA_Gln_CAA_elongated + 3 Q_charged_in_tRNA_Gln_CAG_elongated + 2 R_charged_in_tRNA_Arg_AGA_elongated + R_charged_in_tRNA_Arg_CGC_elongated + 4 R_charged_in_tRNA_Arg_CGU_elongated + 3 S_charged_in_tRNA_Ser_AGC_elongated + 5 S_charged_in_tRNA_Ser_AGU_elongated + 2 S_charged_in_tRNA_Ser_UCA_elongated + S_charged_in_tRNA_Ser_UCC_elongated + 4 S_charged_in_tRNA_Ser_UCU_elongated + 6 T_charged_in_tRNA_Thr_ACA_elongated + T_charged_in_tRNA_Thr_ACC_elongated + 4 T_charged_in_tRNA_Thr_ACG_elongated + 8 T_charged_in_tRNA_Thr_ACU_elongated + V_charged_in_tRNA_Val_GUA_elongated + 5 V_charged_in_tRNA_Val_GUC_elongated + 4 V_charged_in_tRNA_Val_GUG_elongated + 4 V_charged_in_tRNA_Val_GUU_elongated + 2 W_charged_in_tRNA_Trp_UGG_elongated + 2 Y_charged_in_tRNA_Tyr_UAC_elongated + 8 Y_charged_in_tRNA_Tyr_UAU_elongated + TU1G1R_3358_llmg_0765_initiated => 260 H2O + TU1G1R_3358_llmg_0765_elongated | cytosol | - | ribosome_70S_c | -
R_translation_termination_TU1G1R_3358_llmg_0765 | H2O + GTP C10H12N5O14P3 + TU1G1R_3358_llmg_0765_elongated => H+ + Phosphate + GDP C10H12N5O11P2 + llmg_0765_nascent | cytosol | - | RFRrf_UAA_UAG_Enzyme_c | -
R_translation_elongation_TU1G1R_336_llmg_0253 | 23 A_charged_in_tRNA_Ala_GCA_elongated + 2 A_charged_in_tRNA_Ala_GCC_elongated + A_charged_in_tRNA_Ala_GCG_elongated + 22 A_charged_in_tRNA_Ala_GCU_elongated + 13 D_charged_in_tRNA_Asp_GAC_elongated + 10 D_charged_in_tRNA_Asp_GAU_elongated + 33 E_charged_in_tRNA_Glu_GAA_elongated + 10 F_charged_in_tRNA_Phe_UUC_elongated + 4 F_charged_in_tRNA_Phe_UUU_elongated + 12 G_charged_in_tRNA_Gly_GGA_elongated + 5 G_charged_in_tRNA_Gly_GGC_elongated + G_charged_in_tRNA_Gly_GGG_elongated + 26 G_charged_in_tRNA_Gly_GGU_elongated + 3 H_charged_in_tRNA_His_CAC_elongated + H_charged_in_tRNA_His_CAU_elongated + 20 I_charged_in_tRNA_Ile_AUC_elongated + 6 I_charged_in_tRNA_Ile_AUU_elongated + 36 K_charged_in_tRNA_Lys_AAA_elongated + 9 L_charged_in_tRNA_Leu_CUC_elongated + 22 L_charged_in_tRNA_Leu_CUU_elongated + 8 L_charged_in_tRNA_Leu_UUG_elongated + 4 charged_in_tRNA_Met_AUG_elongated + 15 N_charged_in_tRNA_Asn_AAC_elongated + 3 N_charged_in_tRNA_Asn_AAU_elongated + 12 P_charged_in_tRNA_Pro_CCA_elongated + P_charged_in_tRNA_Pro_CCU_elongated + 8 Q_charged_in_tRNA_Gln_CAA_elongated + 8 R_charged_in_tRNA_Arg_CGU_elongated + 12 S_charged_in_tRNA_Ser_UCA_elongated + 5 S_charged_in_tRNA_Ser_UCU_elongated + 8 T_charged_in_tRNA_Thr_ACA_elongated + 9 T_charged_in_tRNA_Thr_ACU_elongated + 9 V_charged_in_tRNA_Val_GUA_elongated + 2 V_charged_in_tRNA_Val_GUC_elongated + 23 V_charged_in_tRNA_Val_GUU_elongated + 3 W_charged_in_tRNA_Trp_UGG_elongated + 6 Y_charged_in_tRNA_Tyr_UAC_elongated + 2 Y_charged_in_tRNA_Tyr_UAU_elongated + TU1G1R_336_llmg_0253_initiated => 397 H2O + TU1G1R_336_llmg_0253_elongated | cytosol | - | ribosome_70S_c | -
R_translation_termination_TU1G1R_336_llmg_0253 | H2O + GTP C10H12N5O14P3 + TU1G1R_336_llmg_0253_elongated => H+ + Phosphate + GDP C10H12N5O11P2 + llmg_0253_nascent | cytosol | - | RFRrf_UAA_UAG_Enzyme_c | -
R_Activate_F_charged_in_tRNA_Phe_UUU | H2O + GTP C10H12N5O14P3 + F_charged_in_tRNA_Phe_UUU => H+ + Phosphate + GDP C10H12N5O11P2 + F_charged_in_tRNA_Phe_UUU_activated | cytosol | - | EF_Tu_EF_Ts_Complex_Enzyme_c | -
R_Elongate_F_charged_in_tRNA_Phe_UUU | H2O + GTP C10H12N5O14P3 + F_charged_in_tRNA_Phe_UUU_activated => H+ + Phosphate + GDP C10H12N5O11P2 + F_charged_in_tRNA_Phe_UUU_elongated | cytosol | - | EF_G_Enzyme_c | -
R_translation_elongation_TU1G1R_2870_llmg_2390 | 2 A_charged_in_tRNA_Ala_GCG_elongated + A_charged_in_tRNA_Ala_GCU_elongated + C_charged_in_tRNA_Cys_UGC_elongated + 3 C_charged_in_tRNA_Cys_UGU_elongated + 3 E_charged_in_tRNA_Glu_GAA_elongated + F_charged_in_tRNA_Phe_UUU_elongated + G_charged_in_tRNA_Gly_GGA_elongated + G_charged_in_tRNA_Gly_GGC_elongated + G_charged_in_tRNA_Gly_GGU_elongated + 2 H_charged_in_tRNA_His_CAC_elongated + 6 K_charged_in_tRNA_Lys_AAA_elongated + K_charged_in_tRNA_Lys_AAG_elongated + L_charged_in_tRNA_Leu_CUC_elongated + L_charged_in_tRNA_Leu_CUU_elongated + 2 L_charged_in_tRNA_Leu_UUA_elongated + L_charged_in_tRNA_Leu_UUG_elongated + 2 N_charged_in_tRNA_Asn_AAU_elongated + R_charged_in_tRNA_Arg_AGA_elongated + 2 R_charged_in_tRNA_Arg_CGA_elongated + 2 R_charged_in_tRNA_Arg_CGU_elongated + 3 S_charged_in_tRNA_Ser_UCA_elongated + 2 T_charged_in_tRNA_Thr_ACA_elongated + T_charged_in_tRNA_Thr_ACC_elongated + T_charged_in_tRNA_Thr_ACG_elongated + T_charged_in_tRNA_Thr_ACU_elongated + V_charged_in_tRNA_Val_GUA_elongated + 3 V_charged_in_tRNA_Val_GUU_elongated + Y_charged_in_tRNA_Tyr_UAU_elongated + TU1G1R_2870_llmg_2390_initiated => 48 H2O + TU1G1R_2870_llmg_2390_elongated | cytosol | - | ribosome_70S_c | -
R_translation_termination_TU1G1R_2870_llmg_2390 | H2O + GTP C10H12N5O14P3 + TU1G1R_2870_llmg_2390_elongated => H+ + Phosphate + GDP C10H12N5O11P2 + llmg_2390_nascent | cytosol | - | RFRrf_UAA_UAG_Enzyme_c | -
R_translation_elongation_TU1G1R_290_llmg_0204 | A_charged_in_tRNA_Ala_GCA_elongated + A_charged_in_tRNA_Ala_GCG_elongated + 3 A_charged_in_tRNA_Ala_GCU_elongated + C_charged_in_tRNA_Cys_UGU_elongated + 4 E_charged_in_tRNA_Glu_GAA_elongated + F_charged_in_tRNA_Phe_UUU_elongated + G_charged_in_tRNA_Gly_GGC_elongated + 2 G_charged_in_tRNA_Gly_GGU_elongated + H_charged_in_tRNA_His_CAC_elongated + I_charged_in_tRNA_Ile_AUU_elongated + 7 K_charged_in_tRNA_Lys_AAA_elongated + 2 K_charged_in_tRNA_Lys_AAG_elongated + L_charged_in_tRNA_Leu_CUC_elongated + 2 L_charged_in_tRNA_Leu_CUU_elongated + 2 L_charged_in_tRNA_Leu_UUG_elongated + charged_in_tRNA_Met_AUG_elongated + 4 N_charged_in_tRNA_Asn_AAC_elongated + N_charged_in_tRNA_Asn_AAU_elongated + 2 P_charged_in_tRNA_Pro_CCA_elongated + 2 Q_charged_in_tRNA_Gln_CAA_elongated + R_charged_in_tRNA_Arg_CGC_elongated + 3 R_charged_in_tRNA_Arg_CGU_elongated + S_charged_in_tRNA_Ser_AGU_elongated + 3 S_charged_in_tRNA_Ser_UCA_elongated + S_charged_in_tRNA_Ser_UCU_elongated + T_charged_in_tRNA_Thr_ACA_elongated + 4 T_charged_in_tRNA_Thr_ACU_elongated + 3 V_charged_in_tRNA_Val_GUA_elongated + V_charged_in_tRNA_Val_GUC_elongated + 3 V_charged_in_tRNA_Val_GUU_elongated + W_charged_in_tRNA_Trp_UGG_elongated + Y_charged_in_tRNA_Tyr_UAU_elongated + TU1G1R_290_llmg_0204_initiated => 63 H2O + TU1G1R_290_llmg_0204_elongated | cytosol | - | ribosome_70S_c | -
R_translation_termination_TU1G1R_290_llmg_0204 | H2O + GTP C10H12N5O14P3 + TU1G1R_290_llmg_0204_elongated => H+ + Phosphate + GDP C10H12N5O11P2 + llmg_0204_nascent | cytosol | - | RFRrf_UAA_UAG_Enzyme_c | -
R_translation_elongation_TU1G1R_3170_llmg_2162 | 2 A_charged_in_tRNA_Ala_GCA_elongated + 5 A_charged_in_tRNA_Ala_GCC_elongated + 2 A_charged_in_tRNA_Ala_GCG_elongated + 5 A_charged_in_tRNA_Ala_GCU_elongated + C_charged_in_tRNA_Cys_UGU_elongated + 3 D_charged_in_tRNA_Asp_GAC_elongated + 5 D_charged_in_tRNA_Asp_GAU_elongated + 16 E_charged_in_tRNA_Glu_GAA_elongated + 4 E_charged_in_tRNA_Glu_GAG_elongated + 13 F_charged_in_tRNA_Phe_UUU_elongated + 7 G_charged_in_tRNA_Gly_GGA_elongated + 2 G_charged_in_tRNA_Gly_GGC_elongated + 8 G_charged_in_tRNA_Gly_GGU_elongated + H_charged_in_tRNA_His_CAC_elongated + H_charged_in_tRNA_His_CAU_elongated + 2 I_charged_in_tRNA_Ile_AUA_elongated + 8 I_charged_in_tRNA_Ile_AUC_elongated + 10 I_charged_in_tRNA_Ile_AUU_elongated + 18 K_charged_in_tRNA_Lys_AAA_elongated + 4 K_charged_in_tRNA_Lys_AAG_elongated + 6 L_charged_in_tRNA_Leu_CUA_elongated + 3 L_charged_in_tRNA_Leu_CUC_elongated + 7 L_charged_in_tRNA_Leu_CUU_elongated + 6 L_charged_in_tRNA_Leu_UUA_elongated + 3 L_charged_in_tRNA_Leu_UUG_elongated + 2 charged_in_tRNA_Met_AUG_elongated + 3 N_charged_in_tRNA_Asn_AAC_elongated + 14 N_charged_in_tRNA_Asn_AAU_elongated + 8 P_charged_in_tRNA_Pro_CCA_elongated + 2 P_charged_in_tRNA_Pro_CCU_elongated + 8 Q_charged_in_tRNA_Gln_CAA_elongated + 4 Q_charged_in_tRNA_Gln_CAG_elongated + R_charged_in_tRNA_Arg_CGA_elongated + R_charged_in_tRNA_Arg_CGC_elongated + 2 R_charged_in_tRNA_Arg_CGU_elongated + S_charged_in_tRNA_Ser_AGC_elongated + 2 S_charged_in_tRNA_Ser_AGU_elongated + 7 S_charged_in_tRNA_Ser_UCA_elongated + 5 S_charged_in_tRNA_Ser_UCC_elongated + 10 S_charged_in_tRNA_Ser_UCU_elongated + 2 T_charged_in_tRNA_Thr_ACA_elongated + 11 T_charged_in_tRNA_Thr_ACU_elongated + 2 V_charged_in_tRNA_Val_GUA_elongated + 3 V_charged_in_tRNA_Val_GUC_elongated + 8 V_charged_in_tRNA_Val_GUU_elongated + 4 W_charged_in_tRNA_Trp_UGG_elongated + Y_charged_in_tRNA_Tyr_UAC_elongated + 6 Y_charged_in_tRNA_Tyr_UAU_elongated + TU1G1R_3170_llmg_2162_initiated => 249 H2O + TU1G1R_3170_llmg_2162_elongated | cytosol | - | ribosome_70S_c | -
R_translation_termination_TU1G1R_3170_llmg_2162 | H2O + GTP C10H12N5O14P3 + TU1G1R_3170_llmg_2162_elongated => H+ + Phosphate + GDP C10H12N5O11P2 + llmg_2162_nascent | cytosol | - | RFRrf_UAA_UAG_Enzyme_c | -
R_translation_elongation_TU1G1R_3206_llmg_1921 | 7 A_charged_in_tRNA_Ala_GCA_elongated + A_charged_in_tRNA_Ala_GCG_elongated + 9 A_charged_in_tRNA_Ala_GCU_elongated + 2 D_charged_in_tRNA_Asp_GAU_elongated + 5 E_charged_in_tRNA_Glu_GAA_elongated + F_charged_in_tRNA_Phe_UUU_elongated + 2 G_charged_in_tRNA_Gly_GGC_elongated + H_charged_in_tRNA_His_CAC_elongated + 4 I_charged_in_tRNA_Ile_AUC_elongated + 2 I_charged_in_tRNA_Ile_AUU_elongated + 11 K_charged_in_tRNA_Lys_AAA_elongated + 5 L_charged_in_tRNA_Leu_CUU_elongated + L_charged_in_tRNA_Leu_UUG_elongated + charged_in_tRNA_Met_AUG_elongated + 3 N_charged_in_tRNA_Asn_AAC_elongated + 2 N_charged_in_tRNA_Asn_AAU_elongated + P_charged_in_tRNA_Pro_CCU_elongated + 2 Q_charged_in_tRNA_Gln_CAA_elongated + R_charged_in_tRNA_Arg_AGA_elongated + 2 R_charged_in_tRNA_Arg_CGC_elongated + 3 R_charged_in_tRNA_Arg_CGU_elongated + 3 S_charged_in_tRNA_Ser_UCA_elongated + 4 S_charged_in_tRNA_Ser_UCU_elongated + T_charged_in_tRNA_Thr_ACA_elongated + T_charged_in_tRNA_Thr_ACU_elongated + Y_charged_in_tRNA_Tyr_UAC_elongated + TU1G1R_3206_llmg_1921_initiated => 76 H2O + TU1G1R_3206_llmg_1921_elongated | cytosol | - | ribosome_70S_c | -
R_translation_termination_TU1G1R_3206_llmg_1921 | H2O + GTP C10H12N5O14P3 + TU1G1R_3206_llmg_1921_elongated => H+ + Phosphate + GDP C10H12N5O11P2 + llmg_1921_nascent | cytosol | - | RFRrf_UAA_UAG_Enzyme_c | -
R_translation_elongation_TU1G1R_3306_llmg_1100 | 3 A_charged_in_tRNA_Ala_GCA_elongated + 4 A_charged_in_tRNA_Ala_GCG_elongated + A_charged_in_tRNA_Ala_GCU_elongated + 2 D_charged_in_tRNA_Asp_GAC_elongated + 9 D_charged_in_tRNA_Asp_GAU_elongated + 9 E_charged_in_tRNA_Glu_GAA_elongated + 4 E_charged_in_tRNA_Glu_GAG_elongated + 6 F_charged_in_tRNA_Phe_UUU_elongated + 5 G_charged_in_tRNA_Gly_GGA_elongated + 3 G_charged_in_tRNA_Gly_GGC_elongated + 4 G_charged_in_tRNA_Gly_GGU_elongated + H_charged_in_tRNA_His_CAU_elongated + 3 I_charged_in_tRNA_Ile_AUA_elongated + I_charged_in_tRNA_Ile_AUC_elongated + 11 I_charged_in_tRNA_Ile_AUU_elongated + 19 K_charged_in_tRNA_Lys_AAA_elongated + 2 K_charged_in_tRNA_Lys_AAG_elongated + 3 L_charged_in_tRNA_Leu_CUA_elongated + 2 L_charged_in_tRNA_Leu_CUC_elongated + 3 L_charged_in_tRNA_Leu_CUG_elongated + 4 L_charged_in_tRNA_Leu_CUU_elongated + 7 L_charged_in_tRNA_Leu_UUA_elongated + 3 L_charged_in_tRNA_Leu_UUG_elongated + charged_in_tRNA_Met_AUG_elongated + 5 N_charged_in_tRNA_Asn_AAU_elongated + 2 P_charged_in_tRNA_Pro_CCA_elongated + 2 P_charged_in_tRNA_Pro_CCC_elongated + P_charged_in_tRNA_Pro_CCG_elongated + 4 P_charged_in_tRNA_Pro_CCU_elongated + 3 Q_charged_in_tRNA_Gln_CAA_elongated + Q_charged_in_tRNA_Gln_CAG_elongated + 4 R_charged_in_tRNA_Arg_AGA_elongated + 2 R_charged_in_tRNA_Arg_CGA_elongated + 2 R_charged_in_tRNA_Arg_CGC_elongated + R_charged_in_tRNA_Arg_CGG_elongated + R_charged_in_tRNA_Arg_CGU_elongated + 2 S_charged_in_tRNA_Ser_AGC_elongated + S_charged_in_tRNA_Ser_AGU_elongated + 2 S_charged_in_tRNA_Ser_UCA_elongated + 2 S_charged_in_tRNA_Ser_UCG_elongated + 2 S_charged_in_tRNA_Ser_UCU_elongated + 6 T_charged_in_tRNA_Thr_ACA_elongated + T_charged_in_tRNA_Thr_ACC_elongated + 3 T_charged_in_tRNA_Thr_ACG_elongated + 2 T_charged_in_tRNA_Thr_ACU_elongated + 3 V_charged_in_tRNA_Val_GUA_elongated + V_charged_in_tRNA_Val_GUC_elongated + V_charged_in_tRNA_Val_GUG_elongated + 3 V_charged_in_tRNA_Val_GUU_elongated + 4 W_charged_in_tRNA_Trp_UGG_elongated + Y_charged_in_tRNA_Tyr_UAC_elongated + 4 Y_charged_in_tRNA_Tyr_UAU_elongated + TU1G1R_3306_llmg_1100_initiated => 176 H2O + TU1G1R_3306_llmg_1100_elongated | cytosol | - | ribosome_70S_c | -
R_translation_termination_TU1G1R_3306_llmg_1100 | H2O + GTP C10H12N5O14P3 + TU1G1R_3306_llmg_1100_elongated => H+ + Phosphate + GDP C10H12N5O11P2 + llmg_1100_nascent | cytosol | - | RFRrf_UAA_UAG_Enzyme_c | -
R_translation_elongation_TU1G1R_3386_llmg_0638 | 4 A_charged_in_tRNA_Ala_GCA_elongated + 4 A_charged_in_tRNA_Ala_GCC_elongated + 8 A_charged_in_tRNA_Ala_GCU_elongated + 3 D_charged_in_tRNA_Asp_GAC_elongated + 11 D_charged_in_tRNA_Asp_GAU_elongated + 12 E_charged_in_tRNA_Glu_GAA_elongated + 3 F_charged_in_tRNA_Phe_UUC_elongated + F_charged_in_tRNA_Phe_UUU_elongated + 3 G_charged_in_tRNA_Gly_GGA_elongated + G_charged_in_tRNA_Gly_GGG_elongated + 12 G_charged_in_tRNA_Gly_GGU_elongated + 2 H_charged_in_tRNA_His_CAC_elongated + H_charged_in_tRNA_His_CAU_elongated + 9 I_charged_in_tRNA_Ile_AUC_elongated + 9 I_charged_in_tRNA_Ile_AUU_elongated + 9 K_charged_in_tRNA_Lys_AAA_elongated + K_charged_in_tRNA_Lys_AAG_elongated + 3 L_charged_in_tRNA_Leu_CUC_elongated + L_charged_in_tRNA_Leu_CUG_elongated + 6 L_charged_in_tRNA_Leu_CUU_elongated + 5 L_charged_in_tRNA_Leu_UUA_elongated + 3 L_charged_in_tRNA_Leu_UUG_elongated + 11 charged_in_tRNA_Met_AUG_elongated + 2 N_charged_in_tRNA_Asn_AAC_elongated + 7 N_charged_in_tRNA_Asn_AAU_elongated + 2 P_charged_in_tRNA_Pro_CCA_elongated + 3 P_charged_in_tRNA_Pro_CCU_elongated + 11 Q_charged_in_tRNA_Gln_CAA_elongated + 2 R_charged_in_tRNA_Arg_CGA_elongated + 2 R_charged_in_tRNA_Arg_CGC_elongated + 5 R_charged_in_tRNA_Arg_CGU_elongated + 2 S_charged_in_tRNA_Ser_AGC_elongated + 6 S_charged_in_tRNA_Ser_UCA_elongated + S_charged_in_tRNA_Ser_UCG_elongated + 4 S_charged_in_tRNA_Ser_UCU_elongated + 5 T_charged_in_tRNA_Thr_ACA_elongated + T_charged_in_tRNA_Thr_ACC_elongated + 6 T_charged_in_tRNA_Thr_ACU_elongated + 3 V_charged_in_tRNA_Val_GUA_elongated + 2 V_charged_in_tRNA_Val_GUC_elongated + V_charged_in_tRNA_Val_GUG_elongated + 3 V_charged_in_tRNA_Val_GUU_elongated + W_charged_in_tRNA_Trp_UGG_elongated + Y_charged_in_tRNA_Tyr_UAC_elongated + 6 Y_charged_in_tRNA_Tyr_UAU_elongated + TU1G1R_3386_llmg_0638_initiated => 198 H2O + TU1G1R_3386_llmg_0638_elongated | cytosol | - | ribosome_70S_c | -
R_translation_termination_TU1G1R_3386_llmg_0638 | H2O + GTP C10H12N5O14P3 + TU1G1R_3386_llmg_0638_elongated => H+ + Phosphate + GDP C10H12N5O11P2 + llmg_0638_nascent | cytosol | - | RFRrf_UAA_UAG_Enzyme_c | -
R_translation_elongation_TU1G1R_3394_llmg_0568 | 3 A_charged_in_tRNA_Ala_GCC_elongated + A_charged_in_tRNA_Ala_GCG_elongated + D_charged_in_tRNA_Asp_GAC_elongated + 5 D_charged_in_tRNA_Asp_GAU_elongated + 4 E_charged_in_tRNA_Glu_GAA_elongated + E_charged_in_tRNA_Glu_GAG_elongated + 2 F_charged_in_tRNA_Phe_UUC_elongated + 6 F_charged_in_tRNA_Phe_UUU_elongated + 3 G_charged_in_tRNA_Gly_GGA_elongated + 2 G_charged_in_tRNA_Gly_GGC_elongated + 4 G_charged_in_tRNA_Gly_GGU_elongated + I_charged_in_tRNA_Ile_AUA_elongated + 2 I_charged_in_tRNA_Ile_AUC_elongated + 4 I_charged_in_tRNA_Ile_AUU_elongated + 7 K_charged_in_tRNA_Lys_AAA_elongated + 3 L_charged_in_tRNA_Leu_CUU_elongated + 3 L_charged_in_tRNA_Leu_UUA_elongated + charged_in_tRNA_Met_AUG_elongated + 3 N_charged_in_tRNA_Asn_AAU_elongated + P_charged_in_tRNA_Pro_CCC_elongated + 2 P_charged_in_tRNA_Pro_CCU_elongated + 3 Q_charged_in_tRNA_Gln_CAA_elongated + R_charged_in_tRNA_Arg_CGA_elongated + R_charged_in_tRNA_Arg_CGC_elongated + 4 R_charged_in_tRNA_Arg_CGU_elongated + 2 S_charged_in_tRNA_Ser_AGU_elongated + 2 S_charged_in_tRNA_Ser_UCC_elongated + S_charged_in_tRNA_Ser_UCG_elongated + 3 S_charged_in_tRNA_Ser_UCU_elongated + T_charged_in_tRNA_Thr_ACA_elongated + 2 T_charged_in_tRNA_Thr_ACC_elongated + T_charged_in_tRNA_Thr_ACG_elongated + 3 T_charged_in_tRNA_Thr_ACU_elongated + 2 V_charged_in_tRNA_Val_GUA_elongated + 2 V_charged_in_tRNA_Val_GUC_elongated + 5 V_charged_in_tRNA_Val_GUU_elongated + W_charged_in_tRNA_Trp_UGG_elongated + Y_charged_in_tRNA_Tyr_UAC_elongated + 2 Y_charged_in_tRNA_Tyr_UAU_elongated + TU1G1R_3394_llmg_0568_initiated => 96 H2O + TU1G1R_3394_llmg_0568_elongated | cytosol | - | ribosome_70S_c | -
R_translation_termination_TU1G1R_3394_llmg_0568 | H2O + GTP C10H12N5O14P3 + TU1G1R_3394_llmg_0568_elongated => H+ + Phosphate + GDP C10H12N5O11P2 + llmg_0568_nascent | cytosol | - | RFRrf_UAA_UAG_Enzyme_c | -
R_translation_elongation_TU1G1R_3398_llmg_0547 | 19 A_charged_in_tRNA_Ala_GCA_elongated + 14 A_charged_in_tRNA_Ala_GCC_elongated + 9 A_charged_in_tRNA_Ala_GCG_elongated + 17 A_charged_in_tRNA_Ala_GCU_elongated + 3 C_charged_in_tRNA_Cys_UGU_elongated + 7 D_charged_in_tRNA_Asp_GAC_elongated + 26 D_charged_in_tRNA_Asp_GAU_elongated + 39 E_charged_in_tRNA_Glu_GAA_elongated + 8 E_charged_in_tRNA_Glu_GAG_elongated + 10 F_charged_in_tRNA_Phe_UUC_elongated + 30 F_charged_in_tRNA_Phe_UUU_elongated + 20 G_charged_in_tRNA_Gly_GGA_elongated + 3 G_charged_in_tRNA_Gly_GGC_elongated + 8 G_charged_in_tRNA_Gly_GGG_elongated + 10 G_charged_in_tRNA_Gly_GGU_elongated + 5 H_charged_in_tRNA_His_CAC_elongated + 3 H_charged_in_tRNA_His_CAU_elongated + 9 I_charged_in_tRNA_Ile_AUA_elongated + 14 I_charged_in_tRNA_Ile_AUC_elongated + 54 I_charged_in_tRNA_Ile_AUU_elongated + 41 K_charged_in_tRNA_Lys_AAA_elongated + 11 K_charged_in_tRNA_Lys_AAG_elongated + 9 L_charged_in_tRNA_Leu_CUA_elongated + 11 L_charged_in_tRNA_Leu_CUC_elongated + 3 L_charged_in_tRNA_Leu_CUG_elongated + 22 L_charged_in_tRNA_Leu_CUU_elongated + 35 L_charged_in_tRNA_Leu_UUA_elongated + 9 L_charged_in_tRNA_Leu_UUG_elongated + 18 charged_in_tRNA_Met_AUG_elongated + 6 N_charged_in_tRNA_Asn_AAC_elongated + 36 N_charged_in_tRNA_Asn_AAU_elongated + 9 P_charged_in_tRNA_Pro_CCA_elongated + 2 P_charged_in_tRNA_Pro_CCC_elongated + P_charged_in_tRNA_Pro_CCG_elongated + 4 P_charged_in_tRNA_Pro_CCU_elongated + 27 Q_charged_in_tRNA_Gln_CAA_elongated + 3 Q_charged_in_tRNA_Gln_CAG_elongated + 7 R_charged_in_tRNA_Arg_AGA_elongated + 6 R_charged_in_tRNA_Arg_CGA_elongated + 4 R_charged_in_tRNA_Arg_CGC_elongated + R_charged_in_tRNA_Arg_CGG_elongated + 9 R_charged_in_tRNA_Arg_CGU_elongated + S_charged_in_tRNA_Ser_AGC_elongated + 24 S_charged_in_tRNA_Ser_AGU_elongated + 18 S_charged_in_tRNA_Ser_UCA_elongated + 7 S_charged_in_tRNA_Ser_UCC_elongated + 3 S_charged_in_tRNA_Ser_UCG_elongated + 9 S_charged_in_tRNA_Ser_UCU_elongated + 16 T_charged_in_tRNA_Thr_ACA_elongated + 12 T_charged_in_tRNA_Thr_ACC_elongated + 4 T_charged_in_tRNA_Thr_ACG_elongated + 9 T_charged_in_tRNA_Thr_ACU_elongated + 10 V_charged_in_tRNA_Val_GUA_elongated + 21 V_charged_in_tRNA_Val_GUC_elongated + 10 V_charged_in_tRNA_Val_GUG_elongated + 30 V_charged_in_tRNA_Val_GUU_elongated + 3 W_charged_in_tRNA_Trp_UGG_elongated + Y_charged_in_tRNA_Tyr_UAC_elongated + 14 Y_charged_in_tRNA_Tyr_UAU_elongated + TU1G1R_3398_llmg_0547_initiated => 774 H2O + TU1G1R_3398_llmg_0547_elongated | cytosol | - | ribosome_70S_c | -
R_translation_termination_TU1G1R_3398_llmg_0547 | H2O + GTP C10H12N5O14P3 + TU1G1R_3398_llmg_0547_elongated => H+ + Phosphate + GDP C10H12N5O11P2 + llmg_0547_nascent | cytosol | - | RFRrf_UAA_UAG_Enzyme_c | -
R_translation_elongation_TU1G1R_3400_llmg_0539 | 9 A_charged_in_tRNA_Ala_GCA_elongated + 5 A_charged_in_tRNA_Ala_GCC_elongated + 2 A_charged_in_tRNA_Ala_GCG_elongated + 16 A_charged_in_tRNA_Ala_GCU_elongated + 2 C_charged_in_tRNA_Cys_UGU_elongated + 3 D_charged_in_tRNA_Asp_GAC_elongated + 10 D_charged_in_tRNA_Asp_GAU_elongated + 14 E_charged_in_tRNA_Glu_GAA_elongated + E_charged_in_tRNA_Glu_GAG_elongated + F_charged_in_tRNA_Phe_UUC_elongated + 2 F_charged_in_tRNA_Phe_UUU_elongated + 5 G_charged_in_tRNA_Gly_GGA_elongated + 3 G_charged_in_tRNA_Gly_GGC_elongated + 3 G_charged_in_tRNA_Gly_GGG_elongated + 14 G_charged_in_tRNA_Gly_GGU_elongated + 4 H_charged_in_tRNA_His_CAU_elongated + 7 I_charged_in_tRNA_Ile_AUC_elongated + 12 I_charged_in_tRNA_Ile_AUU_elongated + 19 K_charged_in_tRNA_Lys_AAA_elongated + L_charged_in_tRNA_Leu_CUC_elongated + 10 L_charged_in_tRNA_Leu_CUU_elongated + 3 L_charged_in_tRNA_Leu_UUA_elongated + 7 L_charged_in_tRNA_Leu_UUG_elongated + 6 charged_in_tRNA_Met_AUG_elongated + 4 N_charged_in_tRNA_Asn_AAC_elongated + 3 N_charged_in_tRNA_Asn_AAU_elongated + 2 P_charged_in_tRNA_Pro_CCA_elongated + 2 P_charged_in_tRNA_Pro_CCU_elongated + 5 Q_charged_in_tRNA_Gln_CAA_elongated + R_charged_in_tRNA_Arg_CGA_elongated + 2 R_charged_in_tRNA_Arg_CGC_elongated + 5 R_charged_in_tRNA_Arg_CGU_elongated + 3 S_charged_in_tRNA_Ser_AGC_elongated + 5 S_charged_in_tRNA_Ser_UCA_elongated + 9 S_charged_in_tRNA_Ser_UCU_elongated + 8 T_charged_in_tRNA_Thr_ACA_elongated + 5 T_charged_in_tRNA_Thr_ACU_elongated + 2 V_charged_in_tRNA_Val_GUA_elongated + V_charged_in_tRNA_Val_GUC_elongated + 2 V_charged_in_tRNA_Val_GUG_elongated + 20 V_charged_in_tRNA_Val_GUU_elongated + W_charged_in_tRNA_Trp_UGG_elongated + 5 Y_charged_in_tRNA_Tyr_UAC_elongated + 5 Y_charged_in_tRNA_Tyr_UAU_elongated + TU1G1R_3400_llmg_0539_initiated => 249 H2O + TU1G1R_3400_llmg_0539_elongated | cytosol | - | ribosome_70S_c | -
R_translation_termination_TU1G1R_3400_llmg_0539 | H2O + GTP C10H12N5O14P3 + TU1G1R_3400_llmg_0539_elongated => H+ + Phosphate + GDP C10H12N5O11P2 + llmg_0539_nascent | cytosol | - | RFRrf_UAA_UAG_Enzyme_c | -